glutamate degradation in Arabidopsis thaliana
Subsystem of ArabidopsisCoreModel (ankueken/concordant_complexes), a genome-scale metabolic model of Arabidopsis thaliana. It holds 5 reactions and 12 genes.

- H+, proton + Glutamate => CO2, carbon dioxide + GABA, 4-Aminobutyrate in the cytosol. Glu decarboxylase (EC 4.1.1.15), encoded by 6* (GAD or GAD2 or GAD3 or GAD4 or GAD5).
- Pyruvate + GABA, 4-Aminobutyrate <=> Alanine + Succinate semialdehyde in the mitochondria. GABA transaminase (EC 2.6.1.19), encoded by 2* (POP2).
- NAD+ + H2O, water + Succinate semialdehyde => 2 H+, proton + NADH + Succinate in the mitochondria. SCA-SeA dehydrogenase (EC 1.2.1.24), encoded by 4* (ALDH5F1).
- NAD+ + H2O, water + Glutamate => H+, proton + NADH + alpha-Ketoglutarate, 2-Oxoglutarate + Ammonia in the mitochondria. Glu dehydrogenase (EC 1.4.1.2), encoded by 6* (GDH1 or GDH2).
- alpha-Ketoglutarate, 2-Oxoglutarate + GABA, 4-Aminobutyrate => Glutamate + Succinate semialdehyde in the mitochondria. GABA transaminase (EC 2.6.1.19), encoded by 2* (POP2).

Genes: 6*, GDH1, GDH2, GAD, GAD2, GAD3, GAD4, GAD5, 2*, POP2, 4*, ALDH5F1